# Phosphatidylcholine:ceramide cholinephosphotransferase 1 (gene SGMS1, UniProt Q86VZ5, HMDBP00775, locus 10q11.2); also called Medulla oblongata-derived protein, Protein Mob, Sphingomyelin synthase 1, Transmembrane protein 23 (part 7 of 12)

Organism: Homo sapiens

## Associated metabolites
PC(20:4(5Z,7E,11Z,14Z)-OH(9)/18:1(11Z)); PC(20:4(5Z,7E,11Z,14Z)-OH(9)/18:1(9Z)); PC(20:4(5Z,7E,11Z,14Z)-OH(9)/18:2(9Z,12Z)); PC(20:4(5Z,7E,11Z,14Z)-OH(9)/18:3(6Z,9Z,12Z)); PC(20:4(5Z,7E,11Z,14Z)-OH(9)/18:3(9Z,12Z,15Z)); PC(20:4(5Z,7E,11Z,14Z)-OH(9)/18:4(6Z,9Z,12Z,15Z)); PC(20:4(5Z,7E,11Z,14Z)-OH(9)/20:0); PC(20:4(5Z,7E,11Z,14Z)-OH(9)/20:1(11Z)); PC(20:4(5Z,7E,11Z,14Z)-OH(9)/20:2(11Z,14Z)); PC(20:4(5Z,7E,11Z,14Z)-OH(9)/20:3(5Z,8Z,11Z)); PC(20:4(5Z,7E,11Z,14Z)-OH(9)/20:3(8Z,11Z,14Z)); PC(20:4(5Z,7E,11Z,14Z)-OH(9)/20:4(5Z,8Z,11Z,14Z)); PC(20:4(5Z,7E,11Z,14Z)-OH(9)/20:4(8Z,11Z,14Z,17Z)); PC(20:4(5Z,7E,11Z,14Z)-OH(9)/20:5(5Z,8Z,11Z,14Z,17Z)); PC(20:4(5Z,7E,11Z,14Z)-OH(9)/22:0); PC(20:4(5Z,7E,11Z,14Z)-OH(9)/22:1(13Z)); PC(20:4(5Z,7E,11Z,14Z)-OH(9)/22:2(13Z,16Z)); PC(20:4(5Z,7E,11Z,14Z)-OH(9)/22:3(10Z,13Z,16Z)); PC(20:4(5Z,7E,11Z,14Z)-OH(9)/22:4(7Z,10Z,13Z,16Z)); PC(20:4(5Z,7E,11Z,14Z)-OH(9)/22:5(4Z,7Z,10Z,13Z,16Z)); PC(20:4(5Z,7E,11Z,14Z)-OH(9)/22:5(7Z,10Z,13Z,16Z,19Z)); PC(20:4(5Z,7E,11Z,14Z)-OH(9)/22:6(4Z,7Z,10Z,13Z,16Z,19Z)); PC(20:4(5Z,7E,11Z,14Z)-OH(9)/24:0); PC(20:4(5Z,7E,11Z,14Z)-OH(9)/24:1(15Z)); PC(20:4(5Z,7E,11Z,14Z)-OH(9)/2:0); PC(20:4(5Z,7E,11Z,14Z)-OH(9)/DiMe(11,3)); PC(20:4(5Z,7E,11Z,14Z)-OH(9)/DiMe(11,5)); PC(20:4(5Z,7E,11Z,14Z)-OH(9)/DiMe(13,5)); PC(20:4(5Z,7E,11Z,14Z)-OH(9)/DiMe(9,3)); PC(20:4(5Z,7E,11Z,14Z)-OH(9)/DiMe(9,5)); PC(20:4(5Z,7E,11Z,14Z)-OH(9)/P-16:0); PC(20:4(5Z,7E,11Z,14Z)-OH(9)/P-18:0); PC(20:4(5Z,7E,11Z,14Z)-OH(9)/P-18:1(11Z)); PC(20:4(5Z,7E,11Z,14Z)-OH(9)/P-18:1(9Z)); PC(20:4(5Z,8Z,10E,14Z)-OH(12S)/14:0); PC(20:4(5Z,8Z,10E,14Z)-OH(12S)/14:1(9Z)); PC(20:4(5Z,8Z,10E,14Z)-OH(12S)/15:0); PC(20:4(5Z,8Z,10E,14Z)-OH(12S)/16:0); PC(20:4(5Z,8Z,10E,14Z)-OH(12S)/16:1(9Z)); PC(20:4(5Z,8Z,10E,14Z)-OH(12S)/17:0); PC(20:4(5Z,8Z,10E,14Z)-OH(12S)/18:0); PC(20:4(5Z,8Z,10E,14Z)-OH(12S)/18:1(11Z)); PC(20:4(5Z,8Z,10E,14Z)-OH(12S)/18:1(9Z)); PC(20:4(5Z,8Z,10E,14Z)-OH(12S)/18:2(9Z,12Z)); PC(20:4(5Z,8Z,10E,14Z)-OH(12S)/18:3(6Z,9Z,12Z)); PC(20:4(5Z,8Z,10E,14Z)-OH(12S)/18:3(9Z,12Z,15Z)); PC(20:4(5Z,8Z,10E,14Z)-OH(12S)/18:4(6Z,9Z,12Z,15Z)); PC(20:4(5Z,8Z,10E,14Z)-OH(12S)/20:0); PC(20:4(5Z,8Z,10E,14Z)-OH(12S)/20:1(11Z)); PC(20:4(5Z,8Z,10E,14Z)-OH(12S)/20:2(11Z,14Z)); PC(20:4(5Z,8Z,10E,14Z)-OH(12S)/20:3(5Z,8Z,11Z)); PC(20:4(5Z,8Z,10E,14Z)-OH(12S)/20:3(8Z,11Z,14Z)); PC(20:4(5Z,8Z,10E,14Z)-OH(12S)/20:4(5Z,8Z,11Z,14Z)); PC(20:4(5Z,8Z,10E,14Z)-OH(12S)/20:4(8Z,11Z,14Z,17Z)); PC(20:4(5Z,8Z,10E,14Z)-OH(12S)/20:5(5Z,8Z,11Z,14Z,17Z)); PC(20:4(5Z,8Z,10E,14Z)-OH(12S)/22:0); PC(20:4(5Z,8Z,10E,14Z)-OH(12S)/22:1(13Z)); PC(20:4(5Z,8Z,10E,14Z)-OH(12S)/22:2(13Z,16Z)); PC(20:4(5Z,8Z,10E,14Z)-OH(12S)/22:3(10Z,13Z,16Z)); PC(20:4(5Z,8Z,10E,14Z)-OH(12S)/22:4(7Z,10Z,13Z,16Z)); PC(20:4(5Z,8Z,10E,14Z)-OH(12S)/22:5(4Z,7Z,10Z,13Z,16Z)); PC(20:4(5Z,8Z,10E,14Z)-OH(12S)/22:5(7Z,10Z,13Z,16Z,19Z)); PC(20:4(5Z,8Z,10E,14Z)-OH(12S)/22:6(4Z,7Z,10Z,13Z,16Z,19Z)); PC(20:4(5Z,8Z,10E,14Z)-OH(12S)/24:0); PC(20:4(5Z,8Z,10E,14Z)-OH(12S)/24:1(15Z)); PC(20:4(5Z,8Z,10E,14Z)-OH(12S)/2:0); PC(20:4(5Z,8Z,10E,14Z)-OH(12S)/DiMe(11,3)); PC(20:4(5Z,8Z,10E,14Z)-OH(12S)/DiMe(11,5)); PC(20:4(5Z,8Z,10E,14Z)-OH(12S)/DiMe(13,5)); PC(20:4(5Z,8Z,10E,14Z)-OH(12S)/DiMe(9,3)); PC(20:4(5Z,8Z,10E,14Z)-OH(12S)/DiMe(9,5)); PC(20:4(5Z,8Z,10E,14Z)-OH(12S)/P-16:0); PC(20:4(5Z,8Z,10E,14Z)-OH(12S)/P-18:0); PC(20:4(5Z,8Z,10E,14Z)-OH(12S)/P-18:1(11Z)); PC(20:4(5Z,8Z,10E,14Z)-OH(12S)/P-18:1(9Z)); PC(20:4(5Z,8Z,11Z,13E)+=O(15)/14:0); PC(20:4(5Z,8Z,11Z,13E)+=O(15)/14:1(9Z)); PC(20:4(5Z,8Z,11Z,13E)+=O(15)/15:0); PC(20:4(5Z,8Z,11Z,13E)+=O(15)/16:0); PC(20:4(5Z,8Z,11Z,13E)+=O(15)/16:1(9Z)); PC(20:4(5Z,8Z,11Z,13E)+=O(15)/17:0); PC(20:4(5Z,8Z,11Z,13E)+=O(15)/18:0); PC(20:4(5Z,8Z,11Z,13E)+=O(15)/18:1(11Z)); PC(20:4(5Z,8Z,11Z,13E)+=O(15)/18:1(9Z)); PC(20:4(5Z,8Z,11Z,13E)+=O(15)/18:2(9Z,12Z)); PC(20:4(5Z,8Z,11Z,13E)+=O(15)/18:3(6Z,9Z,12Z)); PC(20:4(5Z,8Z,11Z,13E)+=O(15)/18:3(9Z,12Z,15Z)); PC(20:4(5Z,8Z,11Z,13E)+=O(15)/18:4(6Z,9Z,12Z,15Z)); PC(20:4(5Z,8Z,11Z,13E)+=O(15)/20:0); PC(20:4(5Z,8Z,11Z,13E)+=O(15)/20:1(11Z)); PC(20:4(5Z,8Z,11Z,13E)+=O(15)/20:2(11Z,14Z)); PC(20:4(5Z,8Z,11Z,13E)+=O(15)/20:3(5Z,8Z,11Z)); PC(20:4(5Z,8Z,11Z,13E)+=O(15)/20:3(8Z,11Z,14Z)); PC(20:4(5Z,8Z,11Z,13E)+=O(15)/20:4(5Z,8Z,11Z,14Z)); PC(20:4(5Z,8Z,11Z,13E)+=O(15)/20:4(8Z,11Z,14Z,17Z)); PC(20:4(5Z,8Z,11Z,13E)+=O(15)/20:5(5Z,8Z,11Z,14Z,17Z)); PC(20:4(5Z,8Z,11Z,13E)+=O(15)/22:0); PC(20:4(5Z,8Z,11Z,13E)+=O(15)/22:1(13Z)); PC(20:4(5Z,8Z,11Z,13E)+=O(15)/22:2(13Z,16Z)); PC(20:4(5Z,8Z,11Z,13E)+=O(15)/22:4(7Z,10Z,13Z,16Z)); PC(20:4(5Z,8Z,11Z,13E)+=O(15)/22:5(4Z,7Z,10Z,13Z,16Z)); PC(20:4(5Z,8Z,11Z,13E)+=O(15)/22:5(7Z,10Z,13Z,16Z,19Z)); PC(20:4(5Z,8Z,11Z,13E)+=O(15)/22:6(4Z,7Z,10Z,13Z,16Z,19Z)); PC(20:4(5Z,8Z,11Z,13E)+=O(15)/24:0); PC(20:4(5Z,8Z,11Z,13E)+=O(15)/24:1(15Z)); PC(20:4(5Z,8Z,11Z,13E)+=O(15)/2:0); PC(20:4(5Z,8Z,11Z,13E)+=O(15)/DiMe(11,3)); PC(20:4(5Z,8Z,11Z,13E)+=O(15)/DiMe(11,5)); PC(20:4(5Z,8Z,11Z,13E)+=O(15)/DiMe(13,5)); PC(20:4(5Z,8Z,11Z,13E)+=O(15)/DiMe(9,3)); PC(20:4(5Z,8Z,11Z,13E)+=O(15)/DiMe(9,5)); PC(20:4(5Z,8Z,11Z,13E)+=O(15)/P-16:0); PC(20:4(5Z,8Z,11Z,13E)+=O(15)/P-18:0); PC(20:4(5Z,8Z,11Z,13E)+=O(15)/P-18:1(11Z)); PC(20:4(5Z,8Z,11Z,13E)+=O(15)/P-18:1(9Z)); PC(20:4(5Z,8Z,11Z,13E)-OH(15S)/14:0); PC(20:4(5Z,8Z,11Z,13E)-OH(15S)/14:1(9Z)); PC(20:4(5Z,8Z,11Z,13E)-OH(15S)/15:0); PC(20:4(5Z,8Z,11Z,13E)-OH(15S)/16:0); PC(20:4(5Z,8Z,11Z,13E)-OH(15S)/16:1(9Z)); PC(20:4(5Z,8Z,11Z,13E)-OH(15S)/17:0); PC(20:4(5Z,8Z,11Z,13E)-OH(15S)/18:0); PC(20:4(5Z,8Z,11Z,13E)-OH(15S)/18:1(11Z)); PC(20:4(5Z,8Z,11Z,13E)-OH(15S)/18:1(9Z)); PC(20:4(5Z,8Z,11Z,13E)-OH(15S)/18:2(9Z,12Z)); PC(20:4(5Z,8Z,11Z,13E)-OH(15S)/18:3(6Z,9Z,12Z)); PC(20:4(5Z,8Z,11Z,13E)-OH(15S)/18:3(9Z,12Z,15Z)); PC(20:4(5Z,8Z,11Z,13E)-OH(15S)/18:4(6Z,9Z,12Z,15Z)); PC(20:4(5Z,8Z,11Z,13E)-OH(15S)/20:0); PC(20:4(5Z,8Z,11Z,13E)-OH(15S)/20:1(11Z)); PC(20:4(5Z,8Z,11Z,13E)-OH(15S)/20:2(11Z,14Z)); PC(20:4(5Z,8Z,11Z,13E)-OH(15S)/20:3(5Z,8Z,11Z)); PC(20:4(5Z,8Z,11Z,13E)-OH(15S)/20:3(8Z,11Z,14Z)); PC(20:4(5Z,8Z,11Z,13E)-OH(15S)/20:4(5Z,8Z,11Z,14Z)); PC(20:4(5Z,8Z,11Z,13E)-OH(15S)/20:4(8Z,11Z,14Z,17Z)); PC(20:4(5Z,8Z,11Z,13E)-OH(15S)/20:5(5Z,8Z,11Z,14Z,17Z)); PC(20:4(5Z,8Z,11Z,13E)-OH(15S)/22:0); PC(20:4(5Z,8Z,11Z,13E)-OH(15S)/22:1(13Z)); PC(20:4(5Z,8Z,11Z,13E)-OH(15S)/22:2(13Z,16Z)); PC(20:4(5Z,8Z,11Z,13E)-OH(15S)/22:3(10Z,13Z,16Z)); PC(20:4(5Z,8Z,11Z,13E)-OH(15S)/22:4(7Z,10Z,13Z,16Z)); PC(20:4(5Z,8Z,11Z,13E)-OH(15S)/22:5(4Z,7Z,10Z,13Z,16Z)); PC(20:4(5Z,8Z,11Z,13E)-OH(15S)/22:5(7Z,10Z,13Z,16Z,19Z)); PC(20:4(5Z,8Z,11Z,13E)-OH(15S)/22:6(4Z,7Z,10Z,13Z,16Z,19Z)); PC(20:4(5Z,8Z,11Z,13E)-OH(15S)/24:0); PC(20:4(5Z,8Z,11Z,13E)-OH(15S)/24:1(15Z)); PC(20:4(5Z,8Z,11Z,13E)-OH(15S)/2:0); PC(20:4(5Z,8Z,11Z,13E)-OH(15S)/DiMe(11,3)); PC(20:4(5Z,8Z,11Z,13E)-OH(15S)/DiMe(11,5)); PC(20:4(5Z,8Z,11Z,13E)-OH(15S)/DiMe(13,5)); PC(20:4(5Z,8Z,11Z,13E)-OH(15S)/DiMe(9,3)); PC(20:4(5Z,8Z,11Z,13E)-OH(15S)/DiMe(9,5)); PC(20:4(5Z,8Z,11Z,13E)-OH(15S)/P-16:0); PC(20:4(5Z,8Z,11Z,13E)-OH(15S)/P-18:0); PC(20:4(5Z,8Z,11Z,13E)-OH(15S)/P-18:1(11Z)); PC(20:4(5Z,8Z,11Z,13E)-OH(15S)/P-18:1(9Z)); PC(20:4(5Z,8Z,11Z,14Z)-OH(16R)/14:0); PC(20:4(5Z,8Z,11Z,14Z)-OH(16R)/14:1(9Z)); PC(20:4(5Z,8Z,11Z,14Z)-OH(16R)/15:0); PC(20:4(5Z,8Z,11Z,14Z)-OH(16R)/16:0); PC(20:4(5Z,8Z,11Z,14Z)-OH(16R)/16:1(9Z)); PC(20:4(5Z,8Z,11Z,14Z)-OH(16R)/17:0); PC(20:4(5Z,8Z,11Z,14Z)-OH(16R)/18:0); PC(20:4(5Z,8Z,11Z,14Z)-OH(16R)/18:1(11Z)); PC(20:4(5Z,8Z,11Z,14Z)-OH(16R)/18:1(9Z)); PC(20:4(5Z,8Z,11Z,14Z)-OH(16R)/18:2(9Z,12Z)); PC(20:4(5Z,8Z,11Z,14Z)-OH(16R)/18:3(6Z,9Z,12Z)); PC(20:4(5Z,8Z,11Z,14Z)-OH(16R)/18:3(9Z,12Z,15Z)); PC(20:4(5Z,8Z,11Z,14Z)-OH(16R)/18:4(6Z,9Z,12Z,15Z)); PC(20:4(5Z,8Z,11Z,14Z)-OH(16R)/20:0); PC(20:4(5Z,8Z,11Z,14Z)-OH(16R)/20:1(11Z)); PC(20:4(5Z,8Z,11Z,14Z)-OH(16R)/20:2(11Z,14Z)); PC(20:4(5Z,8Z,11Z,14Z)-OH(16R)/20:3(5Z,8Z,11Z)); PC(20:4(5Z,8Z,11Z,14Z)-OH(16R)/20:3(8Z,11Z,14Z)); PC(20:4(5Z,8Z,11Z,14Z)-OH(16R)/20:4(5Z,8Z,11Z,14Z)); PC(20:4(5Z,8Z,11Z,14Z)-OH(16R)/20:4(8Z,11Z,14Z,17Z)); PC(20:4(5Z,8Z,11Z,14Z)-OH(16R)/20:5(5Z,8Z,11Z,14Z,17Z)); PC(20:4(5Z,8Z,11Z,14Z)-OH(16R)/22:0); PC(20:4(5Z,8Z,11Z,14Z)-OH(16R)/22:1(13Z)); PC(20:4(5Z,8Z,11Z,14Z)-OH(16R)/22:2(13Z,16Z)); PC(20:4(5Z,8Z,11Z,14Z)-OH(16R)/22:3(10Z,13Z,16Z)); PC(20:4(5Z,8Z,11Z,14Z)-OH(16R)/22:4(7Z,10Z,13Z,16Z)); PC(20:4(5Z,8Z,11Z,14Z)-OH(16R)/22:5(4Z,7Z,10Z,13Z,16Z)); PC(20:4(5Z,8Z,11Z,14Z)-OH(16R)/22:5(7Z,10Z,13Z,16Z,19Z)); PC(20:4(5Z,8Z,11Z,14Z)-OH(16R)/22:6(4Z,7Z,10Z,13Z,16Z,19Z)); PC(20:4(5Z,8Z,11Z,14Z)-OH(16R)/24:0); PC(20:4(5Z,8Z,11Z,14Z)-OH(16R)/24:1(15Z)); PC(20:4(5Z,8Z,11Z,14Z)-OH(16R)/2:0); PC(20:4(5Z,8Z,11Z,14Z)-OH(16R)/DiMe(11,3)); PC(20:4(5Z,8Z,11Z,14Z)-OH(16R)/DiMe(11,5)); PC(20:4(5Z,8Z,11Z,14Z)-OH(16R)/DiMe(13,5)); PC(20:4(5Z,8Z,11Z,14Z)-OH(16R)/DiMe(9,3)); PC(20:4(5Z,8Z,11Z,14Z)-OH(16R)/DiMe(9,5)); PC(20:4(5Z,8Z,11Z,14Z)-OH(16R)/P-16:0); PC(20:4(5Z,8Z,11Z,14Z)-OH(16R)/P-18:0); PC(20:4(5Z,8Z,11Z,14Z)-OH(16R)/P-18:1(11Z)); PC(20:4(5Z,8Z,11Z,14Z)-OH(16R)/P-18:1(9Z)); PC(20:4(5Z,8Z,11Z,14Z)-OH(17)/14:0); PC(20:4(5Z,8Z,11Z,14Z)-OH(17)/14:1(9Z)); PC(20:4(5Z,8Z,11Z,14Z)-OH(17)/15:0); PC(20:4(5Z,8Z,11Z,14Z)-OH(17)/16:0); PC(20:4(5Z,8Z,11Z,14Z)-OH(17)/16:1(9Z)); PC(20:4(5Z,8Z,11Z,14Z)-OH(17)/17:0); PC(20:4(5Z,8Z,11Z,14Z)-OH(17)/18:0); PC(20:4(5Z,8Z,11Z,14Z)-OH(17)/18:1(11Z)); PC(20:4(5Z,8Z,11Z,14Z)-OH(17)/18:1(9Z)); PC(20:4(5Z,8Z,11Z,14Z)-OH(17)/18:2(9Z,12Z)); PC(20:4(5Z,8Z,11Z,14Z)-OH(17)/18:3(6Z,9Z,12Z)); PC(20:4(5Z,8Z,11Z,14Z)-OH(17)/18:3(9Z,12Z,15Z)); PC(20:4(5Z,8Z,11Z,14Z)-OH(17)/18:4(6Z,9Z,12Z,15Z)); PC(20:4(5Z,8Z,11Z,14Z)-OH(17)/20:0); PC(20:4(5Z,8Z,11Z,14Z)-OH(17)/20:1(11Z)); PC(20:4(5Z,8Z,11Z,14Z)-OH(17)/20:2(11Z,14Z)); PC(20:4(5Z,8Z,11Z,14Z)-OH(17)/20:3(5Z,8Z,11Z)); PC(20:4(5Z,8Z,11Z,14Z)-OH(17)/20:3(8Z,11Z,14Z)); PC(20:4(5Z,8Z,11Z,14Z)-OH(17)/20:4(5Z,8Z,11Z,14Z)); PC(20:4(5Z,8Z,11Z,14Z)-OH(17)/20:4(8Z,11Z,14Z,17Z)); PC(20:4(5Z,8Z,11Z,14Z)-OH(17)/20:5(5Z,8Z,11Z,14Z,17Z)); PC(20:4(5Z,8Z,11Z,14Z)-OH(17)/22:0); PC(20:4(5Z,8Z,11Z,14Z)-OH(17)/22:1(13Z)); PC(20:4(5Z,8Z,11Z,14Z)-OH(17)/22:2(13Z,16Z)); PC(20:4(5Z,8Z,11Z,14Z)-OH(17)/22:3(10Z,13Z,16Z)); PC(20:4(5Z,8Z,11Z,14Z)-OH(17)/22:4(7Z,10Z,13Z,16Z)); PC(20:4(5Z,8Z,11Z,14Z)-OH(17)/22:5(4Z,7Z,10Z,13Z,16Z)); PC(20:4(5Z,8Z,11Z,14Z)-OH(17)/22:5(7Z,10Z,13Z,16Z,19Z)); PC(20:4(5Z,8Z,11Z,14Z)-OH(17)/22:6(4Z,7Z,10Z,13Z,16Z,19Z)); PC(20:4(5Z,8Z,11Z,14Z)-OH(17)/24:0); PC(20:4(5Z,8Z,11Z,14Z)-OH(17)/24:1(15Z)); PC(20:4(5Z,8Z,11Z,14Z)-OH(17)/2:0); PC(20:4(5Z,8Z,11Z,14Z)-OH(17)/DiMe(11,3)); PC(20:4(5Z,8Z,11Z,14Z)-OH(17)/DiMe(11,5)); PC(20:4(5Z,8Z,11Z,14Z)-OH(17)/DiMe(13,5)); PC(20:4(5Z,8Z,11Z,14Z)-OH(17)/DiMe(9,3)); PC(20:4(5Z,8Z,11Z,14Z)-OH(17)/DiMe(9,5)); PC(20:4(5Z,8Z,11Z,14Z)-OH(17)/P-16:0); PC(20:4(5Z,8Z,11Z,14Z)-OH(17)/P-18:0); PC(20:4(5Z,8Z,11Z,14Z)-OH(17)/P-18:1(11Z)); PC(20:4(5Z,8Z,11Z,14Z)-OH(17)/P-18:1(9Z)); PC(20:4(5Z,8Z,11Z,14Z)-OH(18R)/14:0); PC(20:4(5Z,8Z,11Z,14Z)-OH(18R)/14:1(9Z)); PC(20:4(5Z,8Z,11Z,14Z)-OH(18R)/15:0); PC(20:4(5Z,8Z,11Z,14Z)-OH(18R)/16:0); PC(20:4(5Z,8Z,11Z,14Z)-OH(18R)/16:1(9Z)); PC(20:4(5Z,8Z,11Z,14Z)-OH(18R)/17:0); PC(20:4(5Z,8Z,11Z,14Z)-OH(18R)/18:0); PC(20:4(5Z,8Z,11Z,14Z)-OH(18R)/18:1(11Z)); PC(20:4(5Z,8Z,11Z,14Z)-OH(18R)/18:1(9Z)); PC(20:4(5Z,8Z,11Z,14Z)-OH(18R)/18:2(9Z,12Z)); PC(20:4(5Z,8Z,11Z,14Z)-OH(18R)/18:3(6Z,9Z,12Z)); PC(20:4(5Z,8Z,11Z,14Z)-OH(18R)/18:3(9Z,12Z,15Z)); PC(20:4(5Z,8Z,11Z,14Z)-OH(18R)/18:4(6Z,9Z,12Z,15Z)); PC(20:4(5Z,8Z,11Z,14Z)-OH(18R)/20:0); PC(20:4(5Z,8Z,11Z,14Z)-OH(18R)/20:1(11Z)); PC(20:4(5Z,8Z,11Z,14Z)-OH(18R)/20:2(11Z,14Z)); PC(20:4(5Z,8Z,11Z,14Z)-OH(18R)/20:3(5Z,8Z,11Z)); PC(20:4(5Z,8Z,11Z,14Z)-OH(18R)/20:3(8Z,11Z,14Z)); PC(20:4(5Z,8Z,11Z,14Z)-OH(18R)/20:4(5Z,8Z,11Z,14Z)); PC(20:4(5Z,8Z,11Z,14Z)-OH(18R)/20:4(8Z,11Z,14Z,17Z)); PC(20:4(5Z,8Z,11Z,14Z)-OH(18R)/20:5(5Z,8Z,11Z,14Z,17Z)); PC(20:4(5Z,8Z,11Z,14Z)-OH(18R)/22:0); PC(20:4(5Z,8Z,11Z,14Z)-OH(18R)/22:1(13Z)); PC(20:4(5Z,8Z,11Z,14Z)-OH(18R)/22:2(13Z,16Z)); PC(20:4(5Z,8Z,11Z,14Z)-OH(18R)/22:3(10Z,13Z,16Z)); PC(20:4(5Z,8Z,11Z,14Z)-OH(18R)/22:4(7Z,10Z,13Z,16Z)); PC(20:4(5Z,8Z,11Z,14Z)-OH(18R)/22:5(4Z,7Z,10Z,13Z,16Z)); PC(20:4(5Z,8Z,11Z,14Z)-OH(18R)/22:5(7Z,10Z,13Z,16Z,19Z)); PC(20:4(5Z,8Z,11Z,14Z)-OH(18R)/22:6(4Z,7Z,10Z,13Z,16Z,19Z)); PC(20:4(5Z,8Z,11Z,14Z)-OH(18R)/24:0); PC(20:4(5Z,8Z,11Z,14Z)-OH(18R)/24:1(15Z)); PC(20:4(5Z,8Z,11Z,14Z)-OH(18R)/2:0); PC(20:4(5Z,8Z,11Z,14Z)-OH(18R)/DiMe(11,3)); PC(20:4(5Z,8Z,11Z,14Z)-OH(18R)/DiMe(11,5)); PC(20:4(5Z,8Z,11Z,14Z)-OH(18R)/DiMe(13,5)); PC(20:4(5Z,8Z,11Z,14Z)-OH(18R)/DiMe(9,3)); PC(20:4(5Z,8Z,11Z,14Z)-OH(18R)/DiMe(9,5)); PC(20:4(5Z,8Z,11Z,14Z)-OH(18R)/P-16:0); PC(20:4(5Z,8Z,11Z,14Z)-OH(18R)/P-18:0); PC(20:4(5Z,8Z,11Z,14Z)-OH(18R)/P-18:1(11Z)); PC(20:4(5Z,8Z,11Z,14Z)-OH(18R)/P-18:1(9Z)); PC(20:4(5Z,8Z,11Z,14Z)-OH(19S)/14:0); PC(20:4(5Z,8Z,11Z,14Z)-OH(19S)/14:1(9Z)); PC(20:4(5Z,8Z,11Z,14Z)-OH(19S)/15:0); PC(20:4(5Z,8Z,11Z,14Z)-OH(19S)/16:0); PC(20:4(5Z,8Z,11Z,14Z)-OH(19S)/16:1(9Z)); PC(20:4(5Z,8Z,11Z,14Z)-OH(19S)/17:0); PC(20:4(5Z,8Z,11Z,14Z)-OH(19S)/18:0); PC(20:4(5Z,8Z,11Z,14Z)-OH(19S)/18:1(11Z)); PC(20:4(5Z,8Z,11Z,14Z)-OH(19S)/18:1(9Z)); PC(20:4(5Z,8Z,11Z,14Z)-OH(19S)/18:2(9Z,12Z)); PC(20:4(5Z,8Z,11Z,14Z)-OH(19S)/18:3(6Z,9Z,12Z)); PC(20:4(5Z,8Z,11Z,14Z)-OH(19S)/18:3(9Z,12Z,15Z)); PC(20:4(5Z,8Z,11Z,14Z)-OH(19S)/18:4(6Z,9Z,12Z,15Z)); PC(20:4(5Z,8Z,11Z,14Z)-OH(19S)/20:0); PC(20:4(5Z,8Z,11Z,14Z)-OH(19S)/20:1(11Z)); PC(20:4(5Z,8Z,11Z,14Z)-OH(19S)/20:2(11Z,14Z)); PC(20:4(5Z,8Z,11Z,14Z)-OH(19S)/20:3(5Z,8Z,11Z)); PC(20:4(5Z,8Z,11Z,14Z)-OH(19S)/20:3(8Z,11Z,14Z)); PC(20:4(5Z,8Z,11Z,14Z)-OH(19S)/20:4(5Z,8Z,11Z,14Z)); PC(20:4(5Z,8Z,11Z,14Z)-OH(19S)/20:4(8Z,11Z,14Z,17Z)); PC(20:4(5Z,8Z,11Z,14Z)-OH(19S)/20:5(5Z,8Z,11Z,14Z,17Z)); PC(20:4(5Z,8Z,11Z,14Z)-OH(19S)/22:0); PC(20:4(5Z,8Z,11Z,14Z)-OH(19S)/22:1(13Z)); PC(20:4(5Z,8Z,11Z,14Z)-OH(19S)/22:2(13Z,16Z)); PC(20:4(5Z,8Z,11Z,14Z)-OH(19S)/22:3(10Z,13Z,16Z)); PC(20:4(5Z,8Z,11Z,14Z)-OH(19S)/22:4(7Z,10Z,13Z,16Z)); PC(20:4(5Z,8Z,11Z,14Z)-OH(19S)/22:5(4Z,7Z,10Z,13Z,16Z)); PC(20:4(5Z,8Z,11Z,14Z)-OH(19S)/22:5(7Z,10Z,13Z,16Z,19Z)); PC(20:4(5Z,8Z,11Z,14Z)-OH(19S)/22:6(4Z,7Z,10Z,13Z,16Z,19Z)); PC(20:4(5Z,8Z,11Z,14Z)-OH(19S)/24:0); PC(20:4(5Z,8Z,11Z,14Z)-OH(19S)/24:1(15Z)); PC(20:4(5Z,8Z,11Z,14Z)-OH(19S)/2:0); PC(20:4(5Z,8Z,11Z,14Z)-OH(19S)/DiMe(11,3)); PC(20:4(5Z,8Z,11Z,14Z)-OH(19S)/DiMe(11,5)); PC(20:4(5Z,8Z,11Z,14Z)-OH(19S)/DiMe(13,5)); PC(20:4(5Z,8Z,11Z,14Z)-OH(19S)/DiMe(9,3)); PC(20:4(5Z,8Z,11Z,14Z)-OH(19S)/DiMe(9,5)); PC(20:4(5Z,8Z,11Z,14Z)-OH(19S)/P-16:0); PC(20:4(5Z,8Z,11Z,14Z)-OH(19S)/P-18:0); PC(20:4(5Z,8Z,11Z,14Z)-OH(19S)/P-18:1(11Z)); PC(20:4(5Z,8Z,11Z,14Z)-OH(19S)/P-18:1(9Z)); PC(20:4(5Z,8Z,11Z,14Z)-OH(20)/14:0); PC(20:4(5Z,8Z,11Z,14Z)-OH(20)/14:1(9Z)); PC(20:4(5Z,8Z,11Z,14Z)-OH(20)/15:0); PC(20:4(5Z,8Z,11Z,14Z)-OH(20)/16:0); PC(20:4(5Z,8Z,11Z,14Z)-OH(20)/16:1(9Z)); PC(20:4(5Z,8Z,11Z,14Z)-OH(20)/17:0); PC(20:4(5Z,8Z,11Z,14Z)-OH(20)/18:0); PC(20:4(5Z,8Z,11Z,14Z)-OH(20)/18:1(11Z)); PC(20:4(5Z,8Z,11Z,14Z)-OH(20)/18:1(9Z)); PC(20:4(5Z,8Z,11Z,14Z)-OH(20)/18:2(9Z,12Z)); PC(20:4(5Z,8Z,11Z,14Z)-OH(20)/18:3(6Z,9Z,12Z)); PC(20:4(5Z,8Z,11Z,14Z)-OH(20)/18:3(9Z,12Z,15Z)); PC(20:4(5Z,8Z,11Z,14Z)-OH(20)/18:4(6Z,9Z,12Z,15Z)); PC(20:4(5Z,8Z,11Z,14Z)-OH(20)/20:0); PC(20:4(5Z,8Z,11Z,14Z)-OH(20)/20:1(11Z)); PC(20:4(5Z,8Z,11Z,14Z)-OH(20)/20:2(11Z,14Z)); PC(20:4(5Z,8Z,11Z,14Z)-OH(20)/20:3(5Z,8Z,11Z)); PC(20:4(5Z,8Z,11Z,14Z)-OH(20)/20:3(8Z,11Z,14Z)); PC(20:4(5Z,8Z,11Z,14Z)-OH(20)/20:4(5Z,8Z,11Z,14Z)); PC(20:4(5Z,8Z,11Z,14Z)-OH(20)/20:4(8Z,11Z,14Z,17Z)); PC(20:4(5Z,8Z,11Z,14Z)-OH(20)/20:5(5Z,8Z,11Z,14Z,17Z)); PC(20:4(5Z,8Z,11Z,14Z)-OH(20)/22:0); PC(20:4(5Z,8Z,11Z,14Z)-OH(20)/22:1(13Z)); PC(20:4(5Z,8Z,11Z,14Z)-OH(20)/22:2(13Z,16Z)); PC(20:4(5Z,8Z,11Z,14Z)-OH(20)/22:3(10Z,13Z,16Z)); PC(20:4(5Z,8Z,11Z,14Z)-OH(20)/22:4(7Z,10Z,13Z,16Z)); PC(20:4(5Z,8Z,11Z,14Z)-OH(20)/22:5(4Z,7Z,10Z,13Z,16Z)); PC(20:4(5Z,8Z,11Z,14Z)-OH(20)/22:5(7Z,10Z,13Z,16Z,19Z)); PC(20:4(5Z,8Z,11Z,14Z)-OH(20)/22:6(4Z,7Z,10Z,13Z,16Z,19Z)); PC(20:4(5Z,8Z,11Z,14Z)-OH(20)/24:0); PC(20:4(5Z,8Z,11Z,14Z)-OH(20)/24:1(15Z)); PC(20:4(5Z,8Z,11Z,14Z)-OH(20)/2:0); PC(20:4(5Z,8Z,11Z,14Z)-OH(20)/DiMe(11,3)); PC(20:4(5Z,8Z,11Z,14Z)-OH(20)/DiMe(11,5)); PC(20:4(5Z,8Z,11Z,14Z)-OH(20)/DiMe(13,5)); PC(20:4(5Z,8Z,11Z,14Z)-OH(20)/DiMe(9,3)); PC(20:4(5Z,8Z,11Z,14Z)-OH(20)/DiMe(9,5)); PC(20:4(5Z,8Z,11Z,14Z)-OH(20)/P-16:0); PC(20:4(5Z,8Z,11Z,14Z)-OH(20)/P-18:0); PC(20:4(5Z,8Z,11Z,14Z)-OH(20)/P-18:1(11Z)); PC(20:4(5Z,8Z,11Z,14Z)-OH(20)/P-18:1(9Z)); PC(20:4(5Z,8Z,11Z,14Z)/18:1(12Z)-2OH(9,10)); PC(20:4(5Z,8Z,11Z,14Z)/18:1(12Z)-O(9S,10R)); PC(20:4(5Z,8Z,11Z,14Z)/18:1(9Z)-O(12,13)); PC(20:4(5Z,8Z,11Z,14Z)/18:2(10E,12Z)+=O(9)); PC(20:4(5Z,8Z,11Z,14Z)/18:2(9Z,11E)+=O(13)); PC(20:4(5Z,8Z,11Z,14Z)/18:3(10,12,15)-OH(9)); PC(20:4(5Z,8Z,11Z,14Z)/18:3(9,11,15)-OH(13)); PC(20:4(5Z,8Z,11Z,14Z)/20:3(5Z,11Z,14Z)-O(8,9)); PC(20:4(5Z,8Z,11Z,14Z)/20:3(5Z,8Z,11Z)-O(14R,15S)); PC(20:4(5Z,8Z,11Z,14Z)/20:3(5Z,8Z,14Z)-O(11S,12R)); PC(20:4(5Z,8Z,11Z,14Z)/20:3(6,8,11)-OH(5)); PC(20:4(5Z,8Z,11Z,14Z)/20:3(8Z,11Z,14Z)-2OH(5,6)); PC(20:4(5Z,8Z,11Z,14Z)/20:3(8Z,11Z,14Z)-O(5,6)); PC(20:4(5Z,8Z,11Z,14Z)/20:4(5E,8Z,12Z,14Z)-OH(11R)); PC(20:4(5Z,8Z,11Z,14Z)/20:4(5Z,7E,11Z,14Z)-OH(9)); PC(20:4(5Z,8Z,11Z,14Z)/20:4(5Z,8Z,10E,14Z)-OH(12S)); PC(20:4(5Z,8Z,11Z,14Z)/20:4(5Z,8Z,11Z,13E)+=O(15)); PC(20:4(5Z,8Z,11Z,14Z)/20:4(5Z,8Z,11Z,13E)-OH(15S)); PC(20:4(5Z,8Z,11Z,14Z)/20:4(5Z,8Z,11Z,14Z)-OH(16R)); PC(20:4(5Z,8Z,11Z,14Z)/20:4(5Z,8Z,11Z,14Z)-OH(17)); PC(20:4(5Z,8Z,11Z,14Z)/20:4(5Z,8Z,11Z,14Z)-OH(18R)); PC(20:4(5Z,8Z,11Z,14Z)/20:4(5Z,8Z,11Z,14Z)-OH(19S)); PC(20:4(5Z,8Z,11Z,14Z)/20:4(5Z,8Z,11Z,14Z)-OH(20)); PC(20:4(5Z,8Z,11Z,14Z)/20:4(6E,8Z,11Z,13E)-2OH(5S,15S)); PC(20:4(5Z,8Z,11Z,14Z)/20:4(6E,8Z,11Z,14Z)+=O(5)); PC(20:4(5Z,8Z,11Z,14Z)/20:4(6E,8Z,11Z,14Z)-OH(5S)); PC(20:4(5Z,8Z,11Z,14Z)/20:4(6Z,8E,10E,14Z)-2OH(5S,12R)); PC(20:4(5Z,8Z,11Z,14Z)/20:4(7E,9E,11Z,13E)-3OH(5S,6R,15S)); PC(20:4(5Z,8Z,11Z,14Z)/20:4(8Z,11Z,14Z,17Z)-2OH(5S,6R)); PC(20:4(5Z,8Z,11Z,14Z)/20:5(5Z,8Z,10E,14Z,17Z)-OH(12)); PC(20:4(5Z,8Z,11Z,14Z)/20:5(5Z,8Z,11Z,14Z,16E)-OH(18)); PC(20:4(5Z,8Z,11Z,14Z)/20:5(5Z,8Z,11Z,14Z,16E)-OH(18R)); PC(20:4(5Z,8Z,11Z,14Z)/20:5(6E,8Z,11Z,14Z,17Z)-OH(5)); PC(20:4(5Z,8Z,11Z,14Z)/20:5(7Z,9Z,11E,13E,17Z)-3OH(5,6,15)); PC(20:4(5Z,8Z,11Z,14Z)/22:5(4Z,7Z,10Z,13Z,19Z)-O(16,17)); PC(20:4(5Z,8Z,11Z,14Z)/22:6(4Z,7Z,10Z,12E,16Z,19Z)-OH(14)); PC(20:4(5Z,8Z,11Z,14Z)/22:6(4Z,7Z,10Z,13E,15E,19Z)-OH(17)); PC(20:4(5Z,8Z,11Z,14Z)/22:6(4Z,7Z,11E,13Z,15E,19Z)-2OH(10S,17)); PC(20:4(5Z,8Z,11Z,14Z)/22:6(4Z,8Z,10Z,13Z,16Z,19Z)-OH(7)); PC(20:4(5Z,8Z,11Z,14Z)/22:6(5Z,7Z,10Z,13Z,16Z,19Z)-OH(4)); PC(20:4(5Z,8Z,11Z,14Z)/22:6(5Z,8E,10Z,13Z,15E,19Z)-2OH(7S, 17S)); PC(20:4(5Z,8Z,11Z,14Z)/5-iso PGF2VI); PC(20:4(5Z,8Z,11Z,14Z)/6 keto-PGF1alpha); PC(20:4(5Z,8Z,11Z,14Z)/LTE4); PC(20:4(5Z,8Z,11Z,14Z)/PGD1); PC(20:4(5Z,8Z,11Z,14Z)/PGD2); PC(20:4(5Z,8Z,11Z,14Z)/PGE1); PC(20:4(5Z,8Z,11Z,14Z)/PGE2); PC(20:4(5Z,8Z,11Z,14Z)/PGF1alpha); PC(20:4(5Z,8Z,11Z,14Z)/PGF2alpha); PC(20:4(5Z,8Z,11Z,14Z)/PGJ2); PC(20:4(5Z,8Z,11Z,14Z)/TXB2); PC(20:4(6E,8Z,11Z,13E)-2OH(5S,15S)/14:0); PC(20:4(6E,8Z,11Z,13E)-2OH(5S,15S)/14:1(9Z)); PC(20:4(6E,8Z,11Z,13E)-2OH(5S,15S)/15:0); PC(20:4(6E,8Z,11Z,13E)-2OH(5S,15S)/16:0); PC(20:4(6E,8Z,11Z,13E)-2OH(5S,15S)/16:1(9Z)); PC(20:4(6E,8Z,11Z,13E)-2OH(5S,15S)/17:0); PC(20:4(6E,8Z,11Z,13E)-2OH(5S,15S)/18:0); PC(20:4(6E,8Z,11Z,13E)-2OH(5S,15S)/18:1(11Z)); PC(20:4(6E,8Z,11Z,13E)-2OH(5S,15S)/18:1(9Z)); PC(20:4(6E,8Z,11Z,13E)-2OH(5S,15S)/18:2(9Z,12Z)); PC(20:4(6E,8Z,11Z,13E)-2OH(5S,15S)/18:3(6Z,9Z,12Z)); PC(20:4(6E,8Z,11Z,13E)-2OH(5S,15S)/18:3(9Z,12Z,15Z)); PC(20:4(6E,8Z,11Z,13E)-2OH(5S,15S)/18:4(6Z,9Z,12Z,15Z)); PC(20:4(6E,8Z,11Z,13E)-2OH(5S,15S)/20:0); PC(20:4(6E,8Z,11Z,13E)-2OH(5S,15S)/20:1(11Z)); PC(20:4(6E,8Z,11Z,13E)-2OH(5S,15S)/20:2(11Z,14Z)); PC(20:4(6E,8Z,11Z,13E)-2OH(5S,15S)/20:3(5Z,8Z,11Z)); PC(20:4(6E,8Z,11Z,13E)-2OH(5S,15S)/20:3(8Z,11Z,14Z)); PC(20:4(6E,8Z,11Z,13E)-2OH(5S,15S)/20:4(5Z,8Z,11Z,14Z)); PC(20:4(6E,8Z,11Z,13E)-2OH(5S,15S)/20:4(8Z,11Z,14Z,17Z)); PC(20:4(6E,8Z,11Z,13E)-2OH(5S,15S)/20:5(5Z,8Z,11Z,14Z,17Z)); PC(20:4(6E,8Z,11Z,13E)-2OH(5S,15S)/22:0); PC(20:4(6E,8Z,11Z,13E)-2OH(5S,15S)/22:1(13Z)); PC(20:4(6E,8Z,11Z,13E)-2OH(5S,15S)/22:2(13Z,16Z)); PC(20:4(6E,8Z,11Z,13E)-2OH(5S,15S)/22:3(10Z,13Z,16Z)); PC(20:4(6E,8Z,11Z,13E)-2OH(5S,15S)/22:4(7Z,10Z,13Z,16Z)); PC(20:4(6E,8Z,11Z,13E)-2OH(5S,15S)/22:5(4Z,7Z,10Z,13Z,16Z)); PC(20:4(6E,8Z,11Z,13E)-2OH(5S,15S)/22:5(7Z,10Z,13Z,16Z,19Z)); PC(20:4(6E,8Z,11Z,13E)-2OH(5S,15S)/22:6(4Z,7Z,10Z,13Z,16Z,19Z)); PC(20:4(6E,8Z,11Z,13E)-2OH(5S,15S)/24:0); PC(20:4(6E,8Z,11Z,13E)-2OH(5S,15S)/24:1(15Z)); PC(20:4(6E,8Z,11Z,13E)-2OH(5S,15S)/2:0); PC(20:4(6E,8Z,11Z,13E)-2OH(5S,15S)/DiMe(11,3)); PC(20:4(6E,8Z,11Z,13E)-2OH(5S,15S)/DiMe(11,5)); PC(20:4(6E,8Z,11Z,13E)-2OH(5S,15S)/DiMe(13,5)); PC(20:4(6E,8Z,11Z,13E)-2OH(5S,15S)/DiMe(9,3)); PC(20:4(6E,8Z,11Z,13E)-2OH(5S,15S)/DiMe(9,5)); PC(20:4(6E,8Z,11Z,13E)-2OH(5S,15S)/P-16:0); PC(20:4(6E,8Z,11Z,13E)-2OH(5S,15S)/P-18:0); PC(20:4(6E,8Z,11Z,13E)-2OH(5S,15S)/P-18:1(11Z)); PC(20:4(6E,8Z,11Z,13E)-2OH(5S,15S)/P-18:1(9Z)); PC(20:4(6E,8Z,11Z,14Z)+=O(5)/14:0); PC(20:4(6E,8Z,11Z,14Z)+=O(5)/14:1(9Z)); PC(20:4(6E,8Z,11Z,14Z)+=O(5)/15:0); PC(20:4(6E,8Z,11Z,14Z)+=O(5)/16:0); PC(20:4(6E,8Z,11Z,14Z)+=O(5)/16:1(9Z)); PC(20:4(6E,8Z,11Z,14Z)+=O(5)/17:0); PC(20:4(6E,8Z,11Z,14Z)+=O(5)/18:0); PC(20:4(6E,8Z,11Z,14Z)+=O(5)/18:1(11Z)); PC(20:4(6E,8Z,11Z,14Z)+=O(5)/18:1(9Z)); PC(20:4(6E,8Z,11Z,14Z)+=O(5)/18:2(9Z,12Z)); PC(20:4(6E,8Z,11Z,14Z)+=O(5)/18:3(6Z,9Z,12Z)); PC(20:4(6E,8Z,11Z,14Z)+=O(5)/18:3(9Z,12Z,15Z)); PC(20:4(6E,8Z,11Z,14Z)+=O(5)/18:4(6Z,9Z,12Z,15Z)); PC(20:4(6E,8Z,11Z,14Z)+=O(5)/20:0); PC(20:4(6E,8Z,11Z,14Z)+=O(5)/20:1(11Z)); PC(20:4(6E,8Z,11Z,14Z)+=O(5)/20:2(11Z,14Z)); PC(20:4(6E,8Z,11Z,14Z)+=O(5)/20:3(5Z,8Z,11Z)); PC(20:4(6E,8Z,11Z,14Z)+=O(5)/20:3(8Z,11Z,14Z)); PC(20:4(6E,8Z,11Z,14Z)+=O(5)/20:4(5Z,8Z,11Z,14Z)); PC(20:4(6E,8Z,11Z,14Z)+=O(5)/20:4(8Z,11Z,14Z,17Z)); PC(20:4(6E,8Z,11Z,14Z)+=O(5)/20:5(5Z,8Z,11Z,14Z,17Z)); PC(20:4(6E,8Z,11Z,14Z)+=O(5)/22:0); PC(20:4(6E,8Z,11Z,14Z)+=O(5)/22:1(13Z)); PC(20:4(6E,8Z,11Z,14Z)+=O(5)/22:2(13Z,16Z)); PC(20:4(6E,8Z,11Z,14Z)+=O(5)/22:3(10Z,13Z,16Z)); PC(20:4(6E,8Z,11Z,14Z)+=O(5)/22:4(7Z,10Z,13Z,16Z))